One subsystem of 1406431.0 (lanl/friendlyNets), a genome-scale metabolic model of Massilia sp. WF1: 3 reactions and 11 genes.
The model file names no subsystems; reactions are grouped by the subsystem or pathway that their identifiers have in BiGG, VMH, KEGG or MetaCyc, so a group may be only a fragment of its pathway.

- Vanillin + H2O + NAD <=> NADH + 2 H+ + Vanillate in the cytosol. vanillin:NAD oxidoreductase (EC 1.2.1.67), encoded by WP_047822451.1.
- Vanillate + NADH + O2 + H+ => Formaldehyde + H2O + NAD + Protocatechuate in the cytosol. vanillate:oxygen oxidoreductase (demethylating) (EC 1.14.13.82), encoded by WP_047822478.1.
- 4-Nitrophenyl phosphate + H2O => PNP + Phosphate in the cytosol. 4-Nitrophenyl phosphate phosphohydrolase (EC 3.1.3.1, 3.1.3.2, 3.1.3.41), encoded by WP_052233951.1 or WP_047826575.1 or WP_052234414.1 or WP_047826920.1 or WP_047821631.1 or WP_229411036.1 or WP_082439893.1 or WP_267873788.1 or WP_047821867.1.

Subsystem: Aminobenzoate degradation